A KEGG organism pathway
Organism: Dokdonia sp. Dokd-P16 (Prokaryotes > Bacteria > Bacteroidota > Dokdonia)
Derived from the reference map by orthology, which does not show that the pathway is active here.

## Reaction sequence 1
Step 1: D-Fructose 6-phosphate <=> D-Mannose 6-phosphate. D-Mannose 6-phosphate <=> D-Fructose 6-phosphate (R00772, EC 5.3.1.8). Catalysed by mannose-6-phosphate isomerase: DCS32_15615, DCS32_04245.
Step 2: D-Mannose 6-phosphate <=> D-Mannose 1-phosphate (R01818, EC 5.4.2.8). Catalysed by phosphomannomutase: glmM (DCS32_13260).
Step 3: D-Mannose 1-phosphate <=> GDP-mannose. GTP + D-Mannose 1-phosphate <=> Diphosphate + GDP-mannose (R00885, EC 2.7.7.13). Catalysed by mannose-1-phosphate guanylyltransferase: DCS32_09220.

## Reaction sequence 2
Step 1: UDP-glucose => UDP-glucuronate. UDP-glucose + H2O + 2 NAD+ <=> UDP-glucuronate + 2 NADH + 2 H+ (R00286, EC 1.1.1.22). Catalysed by UDPglucose 6-dehydrogenase: DCS32_13440.
Step 2: UDP-glucuronate <=> UDP-D-galacturonate (R01385, EC 5.1.3.6). Catalysed by UDP-glucuronate 4-epimerase: DCS32_13435.

## Reaction sequence 3 (genes listed for only part of it)
Step 1: D-Fructose 6-phosphate => D-Glucosamine 6-phosphate. L-Glutamine + D-Fructose 6-phosphate <=> L-Glutamate + D-Glucosamine 6-phosphate (R00768, EC 2.6.1.16). Catalysed by glutamine---fructose-6-phosphate transaminase (isomerizing): glmS (DCS32_07355).
Step 2: D-Glucosamine 6-phosphate <=> alpha-D-Glucosamine 1-phosphate. Reaction R02060. No gene is listed for this step.
Step 3: alpha-D-Glucosamine 1-phosphate => N-Acetyl-alpha-D-glucosamine 1-phosphate. Reaction R05332. No gene is listed for this step.
Step 4: N-Acetyl-alpha-D-glucosamine 1-phosphate => UDP-N-acetyl-alpha-D-glucosamine. Reaction R00416. No gene is listed for this step.
Step 5: UDP-N-acetyl-alpha-D-glucosamine => UDP-N-acetyl-3-(1-carboxyvinyl)-D-glucosamine. Phosphoenolpyruvate + UDP-N-acetyl-alpha-D-glucosamine <=> UDP-N-acetyl-3-(1-carboxyvinyl)-D-glucosamine + Orthophosphate (R00660, EC 2.5.1.7). Catalysed by UDP-N-acetylglucosamine 1-carboxyvinyltransferase: murA (DCS32_01000).
Step 6: UDP-N-acetyl-3-(1-carboxyvinyl)-D-glucosamine => UDP-N-acetylmuramate. UDP-N-acetylmuramate + NAD+ <=> UDP-N-acetyl-3-(1-carboxyvinyl)-D-glucosamine + NADH + H+ (R03191, EC 1.3.1.98). Catalysed by UDP-N-acetylmuramate dehydrogenase: DCS32_02915. Alternatively: UDP-N-acetylmuramate + NADP+ <=> UDP-N-acetyl-3-(1-carboxyvinyl)-D-glucosamine + NADPH + H+ (R03192, EC 1.3.1.98). Catalysed by UDP-N-acetylmuramate dehydrogenase: DCS32_02915.

## Reaction sequence 4 (genes listed for only part of it)
Step 1: alpha-D-Glucose => alpha-D-Glucose 6-phosphate. Polyphosphate + alpha-D-Glucose <=> Polyphosphate + alpha-D-Glucose 6-phosphate (R02189, EC 2.7.1.63). Catalysed by polyphosphate glucokinase: DCS32_14995.
Step 2: alpha-D-Glucose 6-phosphate <=> D-Glucose 1-phosphate. D-Glucose 1-phosphate <=> alpha-D-Glucose 6-phosphate (R00959, EC 5.4.2.2). Catalysed by phosphoglucomutase: DCS32_12120.
Step 3: D-Glucose 1-phosphate <=> UDP-glucose. Reaction R00289. No gene is listed for this step.

## Further reactions
* 1,6-Anhydro-N-acetyl-beta-muramate => N-Acetylmuramic acid 6-phosphate. ATP + 1,6-Anhydro-N-acetyl-beta-muramate + H2O <=> ADP + N-Acetylmuramic acid 6-phosphate (R12755, EC 2.7.1.170). Catalysed by anhydro-N-acetylmuramic acid kinase: DCS32_09050.
* UDP-glucose <=> UDP-alpha-D-galactose (R00291, EC 5.1.3.2). Catalysed by UDP-glucose 4-epimerase: galE (DCS32_09155), DCS32_02105, DCS32_01525.
* UDP-N-acetyl-alpha-D-glucosamine <=> UDP-N-acetyl-D-galactosamine (R00418, EC 5.1.3.7). Catalysed by UDP-N-acetylglucosamine/UDP-N-acetyl-alpha-D-glucosaminouronate 4-epimerase: DCS32_13400.
* Chitobiose => N-Acetyl-D-glucosamine. Chitobiose + H2O <=> 2 N-Acetyl-D-glucosamine (R00022, EC 3.2.1.52). Catalysed by beta-N-acetylhexosaminidase: DCS32_12020; hexosaminidase: DCS32_12095.
* N-Acetylmuramic acid 6-phosphate <=> N-Acetyl-D-glucosamine 6-phosphate. (R)-Lactate + N-Acetyl-D-glucosamine 6-phosphate <=> N-Acetylmuramic acid 6-phosphate + H2O (R08555, EC 4.2.1.126). Catalysed by N-acetylmuramic acid 6-phosphate etherase: murQ (DCS32_00890).
* alpha-D-Glucose 6-phosphate <=> beta-D-Fructose 6-phosphate (R02740, EC 5.3.1.9). Catalysed by glucose-6-phosphate isomerase: DCS32_07635.
* alpha-D-Glucose 6-phosphate <=> D-Fructose 6-phosphate (R13199, EC 5.3.1.9). Catalysed by glucose-6-phosphate isomerase: DCS32_07635.
* D-Glucose 1-phosphate <=> ADP-glucose. ATP + D-Glucose 1-phosphate <=> Diphosphate + ADP-glucose (R00948, EC 2.7.7.27). Catalysed by glucose-1-phosphate adenylyltransferase: DCS32_10785.
* GDP-L-fucose <=> GDP-4-dehydro-6-deoxy-D-mannose. GDP-L-fucose + NADP+ <=> GDP-4-dehydro-6-deoxy-D-mannose + NADPH + H+ (R05692, EC 1.1.1.271). Catalysed by GDP-L-fucose synthase: DCS32_06030.
* D-Fructose => D-Fructose 6-phosphate. ATP + D-Fructose <=> ADP + D-Fructose 6-phosphate (R00760, EC 2.7.1.4). Catalysed by fructokinase: DCS32_04770, DCS32_04095.

## Other genes on the map
* DCS32_01450: N-acetylneuraminate synthase [K05304; EC 2.5.1.56, 2.5.1.57, 2.5.1.132]
* DCS32_08040: transcriptional regulator [K13017; EC 2.6.1.98]
* DCS32_13405: nucleotide sugar dehydrogenase [K02474; EC 1.1.1.136, 1.1.1.-]
* pseB (DCS32_13445): UDP-N-acetylglucosamine 4,6-dehydratase (inverting) [K15894; EC 4.2.1.115]
* pseI (DCS32_13465): pseudaminic acid synthase [K15898; EC 2.5.1.97]
* pseF (DCS32_13455): pseudaminic acid cytidylyltransferase [K15899; EC 2.7.7.81]
* gmd (DCS32_06035): GDP-mannose 4,6-dehydratase [K01711; EC 4.2.1.47]

The pathway described above: Amino sugar and nucleotide sugar metabolism - Dokdonia sp. Dokd-P16
KEGG pathway dod00520
Class: Metabolism > Glycan biosynthesis and metabolism

## Modules complete in this genome
* UDP-GlcA/GalA biosynthesis, UDP-Glc => UDP-GlcA => UDP-GalA (M00999)
* GDP-Man biosynthesis, Fru-6P => GDP-Man (M01000)
